One subsystem of MegaModel for ASV01255;seqs=8684;samples=88 from 1 members (ModelSEED/MicrobiomeNotebooks), a genome-scale metabolic model of an organism or community that the file does not name: 27 reactions and 11 genes.
The model file names no subsystems; reactions are grouped by the subsystem or pathway that their identifiers have in BiGG, VMH, KEGG or MetaCyc, so a group may be only a fragment of its pathway.

1. Endotoxin Synthesis (lauroyl transferase), EC 2.3.1.-
   Dodecanoyl-ACP (n-C12:0ACP) + KDO(2)-lipid IV(A) -> KDO(2)-lipid IV(A) with laurate + acyl carrier protein  (cytosol)
   Genes: NSB1T_RS19660

2. UDP-N-acetylglucosamine acyltransferase, EC 2.3.1.129
   (R)-3-Hydroxytetradecanoyl-[acyl-carrier protein] + UDP-N-acetyl-alpha-D-glucosamine(2-) <-> UDP-3-O-(3-hydroxytetradecanoyl)-N-acetylglucosamine + acyl carrier protein  (cytosol)
   Genes: NSB1T_RS16485 or NSB1T_RS25325

3. UDP-3-O-acetylglucosamine deacetylase, EC 3.5.1.108
   H2O + UDP-3-O-(3-hydroxytetradecanoyl)-N-acetylglucosamine -> Acetate + UDP-3-O-(3-hydroxytetradecanoyl)-D-glucosamine  (cytosol)

4. UDP-3-O-(3-hydroxymyristoyl)glucosamine acyltransferase, EC 2.3.1.191
   UDP-3-O-(3-hydroxytetradecanoyl)-D-glucosamine + (R)-3-Hydroxytetradecanoyl-[acyl-carrier protein] -> acyl carrier protein + H+ + UDP-2,3-bis(3-hydroxytetradecanoyl)glucosamine  (cytosol)
   Genes: NSB1T_RS16495

5. Lipid A disaccaride synthase, EC 2.4.1.182
   2,3-Bis(3-hydroxytetradecanoyl)-beta-D-glucosaminyl 1-phosphate + UDP-2,3-bis(3-hydroxytetradecanoyl)glucosamine -> Lipid A Disaccharide + H+ + UDP  (cytosol)
   Genes: NSB1T_RS20625 or NSB1T_RS15410

6. Tetraacyldisaccharide 4kinase, EC 2.7.1.130
   ATP + Lipid A Disaccharide -> ADP + H+ + 2,3,23-Tetrakis(beta-hydroxymyristoyl)-D-glucosaminyl-1,6-beta-D-glucosamine 1,4-bisphosphate  (cytosol)
   Genes: NSB1T_RS23315

7. 3-deoxy-D-manno-octulosonic acid transferase, EC 2.4.99.12
   2,3,23-Tetrakis(beta-hydroxymyristoyl)-D-glucosaminyl-1,6-beta-D-glucosamine 1,4-bisphosphate + CMP-3-deoxy-D-manno-octulosonate -> CMP + H+ + KDO-lipid IV(A)  (cytosol)
   Genes: NSB1T_RS28255

8. UDP-sugar hydrolase, EC 3.6.1.45
   H2O + UDP-2,3-bis(3-hydroxytetradecanoyl)glucosamine -> 2 H+ + 2,3-Bis(3-hydroxytetradecanoyl)-beta-D-glucosaminyl 1-phosphate + UMP  (cytosol)
   Genes: NSB1T_RS28175

9. Endotoxin Synthesis (myristoyl transferase), EC 2.3.1.-
   KDO(2)-lipid IV(A) with laurate + Myristoyl-ACP (n-C14:0ACP) -> KDO(2)-lipid (A) + acyl carrier protein  (cytosol)

10. heptosyltransferase I (LPS core synthesis), EC 2.4.1.-
   ADP-L-glycero-D-manno-heptose + KDO(2)-lipid (A) -> heptosyl-kdo2-lipidA + ADP + H+  (cytosol)

11. heptosyltransferase II (LPS core synthesis), EC 2.4.1.-
   ADP-L-glycero-D-manno-heptose + heptosyl-kdo2-lipidA -> ADP + H+ + heptosyl-heptosyl-kdo2-lipidA  (cytosol)

12. LPS heptose kinase I (LPS core synthesis), EC 2.7.1.166
   heptosyl-heptosyl-kdo2-lipidA + ATP -> phospho-heptosyl-heptosyl-kdo2-lipidA + ADP + H+  (cytosol)

13. heptosyltransferase III (LPS core synthesis), EC 2.4.1.-
   ADP-L-glycero-D-manno-heptose + phospho-heptosyl-heptosyl-kdo2-lipidA -> ADP + H+ + heptosyl-phospho-heptosyl-heptosyl-kdo2-lipidA  (cytosol)

14. LPS heptose kinase II (LPS core synthesis), EC 2.7.1.167
   heptosyl-phospho-heptosyl-heptosyl-kdo2-lipidA + ATP -> phospho-heptosyl-phospho-heptosyl-heptosyl-kdo2-lipidA + ADP + H+  (cytosol)

15. 3-deoxy-D-manno-octulosonic acid transferase III (LPS core biosynthesis), EC 2.4.99.12
   CMP-3-deoxy-D-manno-octulosonate + phospho-heptosyl-phospho-heptosyl-heptosyl-kdo2-lipidA -> kdo-phospho-heptosyl-phospho-heptosyl-heptosyl-kdo2-lipidA + CMP + H+  (cytosol)

16. rhamnosyltransferase I (LPS core biosynthesis), EC 2.4.1.-
   dTDP-L-rhamnose + kdo-phospho-heptosyl-phospho-heptosyl-heptosyl-kdo2-lipidA -> dTDP + H+ + inner core oligosaccharide lipid A (E coli)  (cytosol)

17. glucosyltransferase I (LPS core synthesis), EC 2.4.1.-
   inner core oligosaccharide lipid A (E coli) + UDPglucose -> glucosyl-inner core oligosaccharide lipid A + H+ + UDP  (cytosol)

18. galactosyltransferase I (LPS core synthesis), EC 2.4.1.-
   glucosyl-inner core oligosaccharide lipid A + UDPglucose -> galactosyl-glucosyl-inner core oligosaccharide lipid A + H+ + UDP  (cytosol)

19. glucosyltransferase II (LPS core synthesis), EC 2.4.1.-
   galactosyl-glucosyl-inner core oligosaccharide lipid A + UDPglucose -> glucosyl-galactosyl-glucosyl-inner core oligosaccharide lipid A + H+ + UDP  (cytosol)

20. glucosyltransferase III (LPS core synthesis), EC 2.4.1.-
   glucosyl-galactosyl-glucosyl-inner core oligosaccharide lipid A + UDPglucose -> glucosyl-glucosyl-galactosyl-glucosyl-inner core oligosaccharide lipid A + H+ + UDP  (cytosol)

21. heptosyltransferase IV (LPS core synthesis), EC 2.4.1.56
   ADP-L-glycero-D-manno-heptose + glucosyl-glucosyl-galactosyl-glucosyl-inner core oligosaccharide lipid A -> core oligosaccharide lipid A + ADP + H+  (cytosol)

22. D-glycero-D-manno-heptose 7-phosphate kinase, EC 2.7.1.167, 2.7.7.70
   D-Glycero-D-manno-heptose 7-phosphate + ATP -> D-Glycero-D-manno-heptose 1,7-bisphosphate + ADP + H+  (cytosol)

23. D-glycero-D-manno-heptose 1,7-bisphosphate phosphatase, EC 3.1.3.82, 3.1.3.83
   D-Glycero-D-manno-heptose 1,7-bisphosphate + H2O -> D-Glycero-D-manno-heptose 1-phosphate + phosphate  (cytosol)

24. D-glycero-D-manno-hepose 1-phosphate adenyltransferase, EC 2.7.1.167, 2.7.7.70
   D-Glycero-D-manno-heptose 1-phosphate + ATP + H+ -> ADP-D-glycero-D-manno-heptose + Diphosphate  (cytosol)

25. ADP-D-glycero-D-manno-heptose epimerase, EC 5.1.3.20
   ADP-D-glycero-D-manno-heptose -> ADP-L-glycero-D-manno-heptose  (cytosol)

26. 3-deoxy-manno-octulosonate-8-phosphatase, EC 3.1.3.45
   3-Deoxy-D-manno-octulosonate 8-phosphate + H2O -> 3-Deoxy-D-manno-2-octulosonate + phosphate  (cytosol)
   Genes: NSB1T_RS15345

27. 3-deoxy-manno-octulosonate cytidylyltransferase, EC 2.7.7.38
   3-Deoxy-D-manno-2-octulosonate + CTP -> CMP-3-deoxy-D-manno-octulosonate + Diphosphate  (cytosol)
   Genes: NSB1T_RS27240

Genes: NSB1T_RS19660, NSB1T_RS27240, NSB1T_RS15345, NSB1T_RS20625, NSB1T_RS15410, NSB1T_RS28255, NSB1T_RS23315, NSB1T_RS16495, NSB1T_RS16485, NSB1T_RS25325, NSB1T_RS28175

Subsystem: Lipopolysaccharide Biosynthesis / Recycling